One subsystem of Heriocheircanceri (maureencarey/paradigm), a genome-scale metabolic model of an organism or community that the file does not name: 4 reactions and 3 genes.
The model file names no subsystems; reactions are grouped by the subsystem or pathway that their identifiers have in BiGG, VMH, KEGG or MetaCyc, so a group may be only a fragment of its pathway.

1. GRTT2
   3-hydroxy-geranyl diphsophate + Isopentenyl diphosphate → 3-hydroxy-farnesyl diphosphate + Diphosphate  (cytosol)
   Genes: A0H76_1068-t39_1-p1

2. FRTT2
   3-hydroxy-farnesyl diphosphate + Isopentenyl diphosphate → 3-hydroxy-geranylgeranyl diphosphate + Diphosphate  (cytosol)
   Genes: A0H76_1068-t39_1-p1

3. CDP-Diacylglycerol synthetase (Saureus)
   CTP + H+ + 0.02 Phosphatidate (Saureus) → 0.02 CDPdiacylglycerol (Saureus) + Diphosphate  (cytosol)
   Genes: A0H76_893-t39_1-p1

4. AGAID
   N-Acetyl-D-glucosaminyl archaetidylinositol + H2O → Acetate + Glucosaminyl archaetidyl-myo-inositol  (cytosol)
   Genes: A0H76_994-t39_1-p1

Subsystem: Lipid & Cell Wall Metabolism